Pathway: Pyrimidine metabolism - Paenibacillus sp. FSL R7-0273
KEGG pathway paea00240
Organism: Paenibacillus sp. FSL R7-0273 (Prokaryotes > Bacteria > Bacilli > Paenibacillus)
Genes are placed on KEGG's reference pathway by orthology. The organism may not use every step.
Class: Metabolism > Nucleotide metabolism

Pyrimidine deoxyribonucleotide biosynthesis, UDP => dTTP (module M00938, complete in this genome):
1) UDP => dUDP. dUDP + Thioredoxin disulfide + H2O <=> Thioredoxin + UDP (R02018, EC 1.17.4.1). Catalysed by ribonucleoside-diphosphate reductase alpha chain: R70723_02150; ribonucleoside-diphosphate reductase beta chain: R70723_02145.
2) dUDP <=> dUTP. ATP + dUDP <=> ADP + dUTP (R02331, EC 2.7.4.6). Catalysed by nucleoside-diphosphate kinase: R70723_21355.
3) dUTP => dUMP. dUTP + H2O <=> dUMP + Diphosphate (R02100, EC 3.6.1.23). Catalysed by dUTP diphosphatase: R70723_19345.
4) dUMP => dTMP. dUMP + 5,10-Methylenetetrahydrofolate <=> Dihydrofolate + dTMP (R02101, EC 2.1.1.45). Catalysed by thymidylate synthase: R70723_18090. Alternatively: 5,10-Methylenetetrahydrofolate + dUMP + NADPH + H+ <=> Tetrahydrofolate + dTMP + NADP+ (R06613, EC 2.1.1.148). Catalysed by thymidylate synthase (FAD): R70723_04250.
5) dTMP => dTDP. ATP + dTMP <=> ADP + dTDP (R02094, EC 2.7.4.9). Catalysed by dTMP kinase: R70723_00085.
6) dTDP <=> dTTP. ATP + dTDP <=> ADP + dTTP (R02093, EC 2.7.4.6). Catalysed by nucleoside-diphosphate kinase: R70723_21355.

Pyrimidine ribonucleotide biosynthesis, UMP => UDP/UTP,CDP/CTP (module M00052, complete in this genome):
1) UMP <=> UDP. ATP + UMP <=> ADP + UDP (R00158, EC 2.7.4.22). Catalysed by uridylate kinase: pyrH (R70723_19450).
2) UDP <=> UTP. ATP + UDP <=> ADP + UTP (R00156, EC 2.7.4.6). Catalysed by nucleoside-diphosphate kinase: R70723_21355.
3) UTP => CTP. ATP + UTP + Ammonia <=> ADP + Orthophosphate + CTP (R00571, EC 6.3.4.2). Catalysed by CTP synthase: R70723_00580. Alternatively: ATP + UTP + L-Glutamine + H2O <=> ADP + Orthophosphate + CTP + L-Glutamate (R00573, EC 6.3.4.2). Catalysed by CTP synthase: R70723_00580.
4) CTP <=> CDP. ATP + CDP <=> ADP + CTP (R00570, EC 2.7.4.6). Catalysed by nucleoside-diphosphate kinase: R70723_21355.

Deoxyribonucleotide biosynthesis, ADP/GDP/CDP/UDP => dATP/dGTP/dCTP/dUTP (module M00053, complete in this genome):
1) ADP => dADP. dADP + Thioredoxin disulfide + H2O <=> Thioredoxin + ADP (R02017, EC 1.17.4.1). Catalysed by ribonucleoside-diphosphate reductase alpha chain: R70723_02150; ribonucleoside-diphosphate reductase beta chain: R70723_02145.
2) dADP => dATP. ATP + dADP <=> ADP + dATP (R01137, EC 2.7.4.6). Catalysed by nucleoside-diphosphate kinase: R70723_21355.
3) New starting compound: GDP => dGDP. dGDP + Thioredoxin disulfide + H2O <=> GDP + Thioredoxin (R02019, EC 1.17.4.1). Catalysed by ribonucleoside-diphosphate reductase alpha chain: R70723_02150; ribonucleoside-diphosphate reductase beta chain: R70723_02145.
4) dGDP => dGTP. ATP + dGDP <=> ADP + dGTP (R01857, EC 2.7.4.6). Catalysed by nucleoside-diphosphate kinase: R70723_21355.
5) New starting compound: CDP => dCDP. dCDP + Thioredoxin disulfide + H2O <=> Thioredoxin + CDP (R02024, EC 1.17.4.1). Catalysed by ribonucleoside-diphosphate reductase alpha chain: R70723_02150; ribonucleoside-diphosphate reductase beta chain: R70723_02145.
6) dCDP <=> dCTP. ATP + dCDP <=> ADP + dCTP (R02326, EC 2.7.4.6). Catalysed by nucleoside-diphosphate kinase: R70723_21355.
7) New starting compound: UDP => dUDP. Reaction R02018 (R70723_02150, R70723_02145), as in step 1 of module M00938.
8) dUDP <=> dUTP. Reaction R02331 (R70723_21355), as in step 2 of module M00938.

De novo pyrimidine biosynthesis, glutamine (+ PRPP) => UMP (module M00051, partly present):
1) L-Glutamine => Carbamoyl phosphate. 2 ATP + L-Glutamine + HCO3- + H2O <=> 2 ADP + Orthophosphate + L-Glutamate + Carbamoyl phosphate (R00575, EC 6.3.5.5). Catalysed by carbamoyl-phosphate synthase large subunit: R70723_24420.
2) Carbamoyl phosphate => N-Carbamoyl-L-aspartate. Carbamoyl phosphate + L-Aspartate <=> Orthophosphate + N-Carbamoyl-L-aspartate (R01397, EC 2.1.3.2). Catalysed by aspartate carbamoyltransferase catalytic subunit: R70723_24435.
3) N-Carbamoyl-L-aspartate <=> (S)-Dihydroorotate. (S)-Dihydroorotate + H2O <=> N-Carbamoyl-L-aspartate (R01993, EC 3.5.2.3). Catalysed by dihydroorotase: R70723_24430.
4) (S)-Dihydroorotate <=> Orotate. (S)-Dihydroorotate + Quinone <=> Orotate + Hydroquinone (R01868, EC 1.3.5.2). Catalysed by dihydroorotate dehydrogenase: R70723_11565. Alternatively: (S)-Dihydroorotate + NAD+ <=> Orotate + H+ + NADH (R01869, EC 1.3.1.14). Catalysed by dihydroorotate dehydrogenase electron transfer subunit: R70723_17935; dihydroorotate dehydrogenase (NAD+) catalytic subunit: R70723_17930.
5) Orotate + 5-Phospho-alpha-D-ribose 1-diphosphate <=> Orotidine 5'-phosphate. Orotidine 5'-phosphate + Diphosphate <=> Orotate + 5-Phospho-alpha-D-ribose 1-diphosphate (R01870, EC 2.4.2.10). Catalysed by orotate phosphoribosyltransferase: R70723_24410.
6) Orotidine 5'-phosphate => UMP. Orotidine 5'-phosphate <=> UMP + CO2 (R00965, EC 4.1.1.23). Catalysed by orotidine-5'-phosphate decarboxylase: R70723_24415.

Pyrimidine degradation, uracil => beta-alanine, thymine => 3-aminoisobutanoate (module M00046, partly present):
1) Uracil <=> 5,6-Dihydrouracil. 5,6-Dihydrouracil + NAD+ <=> Uracil + NADH + H+ (R00977, EC 1.3.1.1). Catalysed by dihydropyrimidine dehydrogenase (NAD+) subunit PreA: R70723_31140.
2) 5,6-Dihydrouracil <=> 3-Ureidopropionate. 5,6-Dihydrouracil + H2O <=> 3-Ureidopropionate (R02269, EC 3.5.2.2). Catalysed by dihydropyrimidinase: R70723_31135.
3) 3-Ureidopropionate => beta-Alanine. 3-Ureidopropionate + H2O <=> beta-Alanine + CO2 + Ammonia (R00905, EC 3.5.1.6). Catalysed by beta-ureidopropionase / N-carbamoyl-L-amino-acid hydrolase: R70723_01255.
4) New starting compound: Thymine <=> (R)-5,6-Dihydrothymine. (R)-5,6-Dihydrothymine + NAD+ <=> Thymine + NADH + H+ (R11026, EC 1.3.1.1). Catalysed by dihydropyrimidine dehydrogenase (NAD+) subunit PreA: R70723_31140.
5) (R)-5,6-Dihydrothymine <=> (R)-3-Ureidoisobutyrate. (R)-5,6-Dihydrothymine + H2O <=> (R)-3-Ureidoisobutyrate (R03055, EC 3.5.2.2). Catalysed by dihydropyrimidinase: R70723_31135.
6) (R)-3-Ureidoisobutyrate => (R)-3-Amino-2-methylpropanoate. (R)-3-Ureidoisobutyrate + H2O <=> (R)-3-Amino-2-methylpropanoate + CO2 + Ammonia (R04666, EC 3.5.1.6). Catalysed by beta-ureidopropionase / N-carbamoyl-L-amino-acid hydrolase: R70723_01255.

Further reactions:
- Uracil => UMP. UMP + Diphosphate <=> Uracil + 5-Phospho-alpha-D-ribose 1-diphosphate (R00966, EC 2.4.2.9). Catalysed by uracil phosphoribosyltransferase: R70723_30615; pyrimidine operon attenuation protein / uracil phosphoribosyltransferase: R70723_24440.
- UMP => Uridine. UMP + H2O <=> Uridine + Orthophosphate (R00963, EC 3.1.3.5, 3.1.3.-). Catalysed by 2',3'-cyclic-nucleotide 2'-phosphodiesterase / 3'-nucleotidase / 5'-nucleotidase: R70723_09510; pyrimidine 5'-nucleotidase: R70723_06215.
- Uridine => UMP. ATP + Uridine <=> ADP + UMP (R00964, EC 2.7.1.48). Catalysed by uridine kinase: R70723_01220.
- Uridine => UMP. UTP + Uridine <=> UDP + UMP (R00967). Catalysed by uridine kinase: R70723_01220.
- Uridine => UMP. GTP + Uridine <=> GDP + UMP (R00968, EC 2.7.1.48). Catalysed by uridine kinase: R70723_01220.
- Uridine => UMP. ITP + Uridine <=> IDP + UMP (R00970). Catalysed by uridine kinase: R70723_01220.
- Uridine <=> Uracil. Uridine + Orthophosphate <=> Uracil + alpha-D-Ribose 1-phosphate (R01876, EC 2.4.2.2). Catalysed by pyrimidine-nucleoside phosphorylase: deoA (R70723_22010); purine/pyrimidine-nucleoside phosphorylase: R70723_05955.
- Uridine => UMP. dGTP + Uridine <=> dGDP + UMP (R01880). Catalysed by uridine kinase: R70723_01220.
- Uridine => UMP. dTTP + Uridine <=> dTDP + UMP (R02097). Catalysed by uridine kinase: R70723_01220.
- Uridine => UMP. dCTP + Uridine <=> dCDP + UMP (R02327). Catalysed by uridine kinase: R70723_01220.
- Uridine => UMP. dUTP + Uridine <=> dUDP + UMP (R02332). Catalysed by uridine kinase: R70723_01220.
- dUMP => dUDP. ATP + dUMP <=> ADP + dUDP (R02098, EC 2.7.4.9). Catalysed by dTMP kinase: R70723_00085.
- dUMP => Deoxyuridine. dUMP + H2O <=> Deoxyuridine + Orthophosphate (R02102, EC 3.1.3.5, 3.1.3.-). Catalysed by 2',3'-cyclic-nucleotide 2'-phosphodiesterase / 3'-nucleotidase / 5'-nucleotidase: R70723_09510; pyrimidine 5'-nucleotidase: R70723_06215.
- Deoxyuridine => dUMP. ATP + Deoxyuridine <=> ADP + dUMP (R02099, EC 2.7.1.21). Catalysed by thymidine kinase: R70723_22120.
- Deoxyuridine <=> Uracil. Deoxyuridine + Orthophosphate <=> Uracil + 2-Deoxy-D-ribose 1-phosphate (R02484, EC 2.4.2.2). Catalysed by pyrimidine-nucleoside phosphorylase: deoA.
- dTMP => Thymidine. dTMP + H2O <=> Thymidine + Orthophosphate (R01569, EC 3.1.3.5, 3.1.3.-). Catalysed by 2',3'-cyclic-nucleotide 2'-phosphodiesterase / 3'-nucleotidase / 5'-nucleotidase: R70723_09510; pyrimidine 5'-nucleotidase: R70723_06215.
- Thymidine => dTMP. ATP + Thymidine <=> ADP + dTMP (R01567, EC 2.7.1.21). Catalysed by thymidine kinase: R70723_22120.
- Thymidine <=> Thymine + 2-Deoxy-D-ribose 1-phosphate. Thymidine + Orthophosphate <=> Thymine + 2-Deoxy-D-ribose 1-phosphate (R01570, EC 2.4.2.2). Catalysed by pyrimidine-nucleoside phosphorylase: deoA; purine/pyrimidine-nucleoside phosphorylase: R70723_05955.
- dTTP => dTMP. dTTP + H2O <=> dTMP + Diphosphate (R11323, EC 3.6.1.-). Catalysed by nucleoside triphosphate pyrophosphatase: R70723_25960.
- UTP => UMP. UTP + H2O <=> UMP + Diphosphate (R00662, EC 3.6.1.-). Catalysed by nucleoside triphosphate pyrophosphatase: R70723_25960.
- UTP => dUTP. UTP + Formate <=> dUTP + CO2 + H2O (R11635, EC 1.1.98.6). Catalysed by ribonucleoside-triphosphate reductase (formate): R70723_02110.
- CTP => CMP. CTP + H2O <=> CMP + Diphosphate (R00515, EC 3.6.1.-). Catalysed by nucleoside triphosphate pyrophosphatase: R70723_25960.
- Cytosine <=> Cytidine. Cytidine + Orthophosphate <=> Cytosine + alpha-D-Ribose 1-phosphate (R02296, EC 2.4.2.2). Catalysed by pyrimidine-nucleoside phosphorylase: deoA; purine/pyrimidine-nucleoside phosphorylase: R70723_05955.
- Cytidine => CMP. ATP + Cytidine <=> ADP + CMP (R00513, EC 2.7.1.48). Catalysed by uridine kinase: R70723_01220.
- CMP => Cytidine. CMP + H2O <=> Cytidine + Orthophosphate (R00511, EC 3.1.3.5, 3.1.3.-). Catalysed by 2',3'-cyclic-nucleotide 2'-phosphodiesterase / 3'-nucleotidase / 5'-nucleotidase: R70723_09510; pyrimidine 5'-nucleotidase: R70723_06215.
- Cytidine => CMP. UTP + Cytidine <=> UDP + CMP (R00516). Catalysed by uridine kinase: R70723_01220.
- CMP <=> CDP. ATP + CMP <=> ADP + CDP (R00512, EC 2.7.4.25). Catalysed by CMP/dCMP kinase: R70723_21460.
- dCMP => dUMP. dCMP + H2O <=> dUMP + Ammonia (R01663, EC 3.5.4.12). Catalysed by dCMP deaminase: R70723_25230.
- dCMP => Deoxycytidine. dCMP + H2O <=> Deoxycytidine + Orthophosphate (R01664, EC 3.1.3.5, 3.1.3.-). Catalysed by 2',3'-cyclic-nucleotide 2'-phosphodiesterase / 3'-nucleotidase / 5'-nucleotidase: R70723_09510; pyrimidine 5'-nucleotidase: R70723_06215.
- Deoxycytidine => dCMP. ATP + Deoxycytidine <=> ADP + dCMP (R01666, EC 2.7.1.74). Catalysed by deoxyadenosine/deoxycytidine kinase: R70723_11060.
- dCMP <=> dCDP. ATP + dCMP <=> ADP + dCDP (R01665, EC 2.7.4.25). Catalysed by CMP/dCMP kinase: R70723_21460.
- 2'-Deoxy-5-hydroxymethylcytidine-5'-diphosphate => 2'-Deoxy-5-hydroxymethylcytidine-5'-triphosphate. 2'-Deoxy-5-hydroxymethylcytidine-5'-diphosphate + ATP <=> 2'-Deoxy-5-hydroxymethylcytidine-5'-triphosphate + ADP (R00139, EC 2.7.4.6). Catalysed by nucleoside-diphosphate kinase: R70723_21355.
- Deoxycytidine => Deoxyuridine. Deoxycytidine + H2O <=> Deoxyuridine + Ammonia (R02485, EC 3.5.4.5). Catalysed by cytidine deaminase: R70723_12555, R70723_24265, R70723_24850.
- Cytidine => CMP. GTP + Cytidine <=> GDP + CMP (R00517, EC 2.7.1.48). Catalysed by uridine kinase: R70723_01220.
- Cytidine => CMP. dATP + Cytidine <=> dADP + CMP (R01548). Catalysed by uridine kinase: R70723_01220.
- Cytidine => Uridine. Cytidine + H2O <=> Uridine + Ammonia (R01878, EC 3.5.4.5). Catalysed by cytidine deaminase: R70723_12555, R70723_24265, R70723_24850.
- Cytidine => CMP. dGTP + Cytidine <=> dGDP + CMP (R02091). Catalysed by uridine kinase: R70723_01220.
- Cytidine => CMP. dCTP + Cytidine <=> dCDP + CMP (R02371). Catalysed by uridine kinase: R70723_01220.
- Cytidine => CMP. dUTP + Cytidine <=> dUDP + CMP (R02372). Catalysed by uridine kinase: R70723_01220.
- CTP => dCTP. CTP + Formate <=> dCTP + CO2 + H2O (R11636, EC 1.1.98.6). Catalysed by ribonucleoside-triphosphate reductase (formate): R70723_02110.
- 2',3'-Cyclic UMP => 3'-UMP. 2',3'-Cyclic UMP + H2O <=> 3'-UMP (R03538, EC 3.1.4.16). Catalysed by 2',3'-cyclic-nucleotide 2'-phosphodiesterase / 3'-nucleotidase: R70723_07970; 2',3'-cyclic-nucleotide 2'-phosphodiesterase / 3'-nucleotidase / 5'-nucleotidase: R70723_09510; 2',3'-cyclic-nucleotide 2'-phosphodiesterase: R70723_19210.
- 3'-UMP => Uridine. 3'-UMP + H2O <=> Uridine + Orthophosphate (R01877, EC 3.1.3.6). Catalysed by 2',3'-cyclic-nucleotide 2'-phosphodiesterase / 3'-nucleotidase: R70723_07970; 2',3'-cyclic-nucleotide 2'-phosphodiesterase / 3'-nucleotidase / 5'-nucleotidase: R70723_09510.
- 2',3'-Cyclic CMP => 3'-CMP. 2',3'-Cyclic CMP + H2O <=> 3'-CMP (R03929, EC 3.1.4.16). Catalysed by 2',3'-cyclic-nucleotide 2'-phosphodiesterase / 3'-nucleotidase: R70723_07970; 2',3'-cyclic-nucleotide 2'-phosphodiesterase / 3'-nucleotidase / 5'-nucleotidase: R70723_09510; 2',3'-cyclic-nucleotide 2'-phosphodiesterase: R70723_19210.
- 3'-CMP => Cytidine. 3'-CMP + H2O <=> Cytidine + Orthophosphate (R02370, EC 3.1.3.6). Catalysed by 2',3'-cyclic-nucleotide 2'-phosphodiesterase / 3'-nucleotidase: R70723_07970; 2',3'-cyclic-nucleotide 2'-phosphodiesterase / 3'-nucleotidase / 5'-nucleotidase: R70723_09510.

Modules complete in this genome:
- Pyrimidine ribonucleotide biosynthesis, UMP => UDP/UTP,CDP/CTP (M00052)
- Deoxyribonucleotide biosynthesis, ADP/GDP/CDP/UDP => dATP/dGTP/dCTP/dUTP (M00053)
- Pyrimidine deoxyribonucleotide biosynthesis, UDP => dTTP (M00938)
